One subsystem of Lactobacillus paralimentarius DSM 13961 = JCM 10707 (Tjmoutinho/Lactobacillus), a genome-scale metabolic model of Companilactobacillus paralimentarius: 27 reactions and 30 genes.
The model file names no subsystems; reactions are grouped by the subsystem or pathway that their identifiers have in BiGG, VMH, KEGG or MetaCyc, so a group may be only a fragment of its pathway.

reaction | equation | compartment | EC | gene rule | PMID
ATP:CMP phosphotransferase | ATP + CMP + H+ <-> ADP + CDP | cytosol | 2.7.4.14, 2.7.4.25 | 1423765_._4_._peg_._1061 | -
2'-Deoxycytidine diphosphate:oxidized-thioredoxin 2'-oxidoreductase | CDP + trdrd -> H2O + dCDP + trdox | cytosol | 1.17.4.1 | 1423765_._4_._peg_._1984 and 1423765_._4_._peg_._1985 and 1423765_._4_._peg_._1986 | -
ATP:dCMP phosphotransferase | ATP + H+ + dCMP <-> ADP + dCDP | cytosol | 2.7.4.14, 2.7.4.25 | 1423765_._4_._peg_._1061 | -
NADPH:oxidized-thioredoxin oxidoreductase | NADPH + H+ + trdox <-> NADP + trdrd | cytosol | 1.6.4.5, 1.8.1.9 | 1423765_._4_._peg_._2534 or 1423765_._4_._peg_._406 or 1423765_._4_._peg_._747 | -
2'-Deoxyuridine 5'-triphosphate:oxydized-thioredoxin 2'-oxidoreductase | CTP + trdrd -> H2O + dCTP + trdox | cytosol | 1.17.4.2 | 1423765_._4_._peg_._59 | -
dCTP aminohydrolase (dUMP-forming) | 2 H2O + dCTP <-> PPi + NH3 + H+ + dUMP | cytosol | 3.5.4.30 | 1423765_._4_._peg_._874 | -
ATP:deoxyuridine 5'-phosphotransferase | ATP + Deoxyuridine <-> ADP + H+ + dUMP | cytosol | 2.7.1.21 | 1423765_._4_._peg_._1661 | -
ATP:dUMP phosphotransferase | ATP + H+ + dUMP <-> ADP + dUDP | cytosol | 2.7.4.4, 2.7.4.9 | 1423765_._4_._peg_._2309 | -
5,10-Methylenetetrahydrofolate:dUMP C-methyltransferase | 5-10-Methylenetetrahydrofolate + dUMP -> dTMP + Dihydrofolate | cytosol | 2.1.1.45 | 1423765_._4_._peg_._1047 | -
ATP:thymidine 5'-phosphotransferase | ATP + Thymidine <-> ADP + H+ + dTMP | cytosol | 2.7.1.21 | 1423765_._4_._peg_._1661 | -
ATP:dTMP phosphotransferase | ATP + H+ + dTMP <-> ADP + dTDP | cytosol | 2.7.4.12, 2.7.4.13, 2.7.4.9 | 1423765_._4_._peg_._512 | -
2'-Deoxyuridine 5'-triphosphate:oxydized-thioredoxin 2'-oxidoreductase | UTP + trdrd -> H2O + dUTP + trdox | cytosol | 1.17.4.2 | 1423765_._4_._peg_._59 | -
dUTP nucleotidohydrolase | H2O + dUTP -> PPi + 2 H+ + dUMP | cytosol | 3.6.1.19, 3.6.1.23 | 1423765_._4_._peg_._534 or 1423765_._4_._peg_._2568 | -
2'-Deoxyuridine 5'-diphosphate:oxidized-thioredoxin 2'-oxidoreductase | UDP + trdrd -> H2O + dUDP + trdox | cytosol | 1.17.4.1 | 1423765_._4_._peg_._1984 and 1423765_._4_._peg_._1985 and 1423765_._4_._peg_._1986 | -
Orotidine-5'-phosphate:diphosphate phospho-alpha-D-ribosyl-transferase | PRPP + Orotate -> PPi + H+ + Orotidylic acid | cytosol | 2.4.2.10 | 1423765_._4_._peg_._1760 or 1423765_._4_._peg_._2271 | -
orotidine-5'-phosphate carboxy-lyase (UMP-forming) | H+ + Orotidylic acid -> CO2 + UMP | cytosol | 4.1.1.23 | 1423765_._4_._peg_._1759 | -
ATP:UMP phosphotransferase | ATP + H+ + UMP <-> ADP + UDP | cytosol | 2.7.4.14, 2.7.4.22, 2.7.4.4 | 1423765_._4_._peg_._611 or 1423765_._4_._peg_._2309 | -
(S)-Dihydroorotate amidohydrolase | H2O + S-Dihydroorotate <-> H+ + N-Carbamoyl-L-aspartate | cytosol | 3.5.2.3 | 1423765_._4_._peg_._1758 | -
ITP:cytidine 5'-phosphotransferase | ITP + Cytidine <-> CMP + H+ + IDP | cytosol | 2.7.1.48 | 1423765_._4_._peg_._1061 | -
uracil hydro-lyase (adding D-ribose 5-phosphate;pseudouridine-5'-phosphate-forming) | Uracil + ribose-5-phosphate -> H2O + Pseudouridine 5'-phosphate | cytosol | 3.2.-.-, 4.2.1.70 | 1423765_._4_._peg_._1064 and 1423765_._4_._peg_._951 | -
UMP:diphosphate phospho-alpha-D-ribosyltransferase | Uracil + PRPP -> PPi + H+ + UMP | cytosol | 2.4.2.9 | 1423765_._4_._peg_._1665 and 1423765_._4_._peg_._952 | -
UTP:L-glutamine amido-ligase (ADP-forming) | H2O + ATP + L-Glutamine + UTP -> ADP + Phosphate + L-Glutamate + CTP + 2 H+ | cytosol | 6.3.4.2 | 1423765_._4_._peg_._668 | -
UTP:ammonia ligase(ADP-forming) | ATP + NH3 + UTP <-> ADP + Phosphate + CTP + 2 H+ | cytosol | 6.3.4.2 | 1423765_._4_._peg_._668 | -
hydrogen-carbonate:L-glutamine amido-ligase (ADP-forming, carbamate-phosphorylating) | H2O + 2 ATP + L-Glutamine + H2CO3 -> 2 ADP + Phosphate + L-Glutamate + 2 H+ + Carbamoylphosphate | cytosol | 6.3.5.5 | (1423765_._4_._peg_._2635 or 1423765_._4_._peg_._953) and 1423765_._4_._peg_._2634 | -
Carbamoyl-phosphate:L-aspartate carbamoyltransferase | L-Aspartate + Carbamoylphosphate -> Phosphate + H+ + N-Carbamoyl-L-aspartate | cytosol | 2.1.3.2 | 1423765_._4_._peg_._1757 | -
Deoxycytidine aminohydrolase | H2O + H+ + Deoxycytidine -> NH3 + Deoxyuridine | cytosol | 3.5.4.14, 3.5.4.5 | 1423765_._4_._peg_._874 or 1423765_._4_._peg_._2316 | -
Cytidine aminohydrolase | H2O + H+ + Cytidine -> NH3 + Uridine | cytosol | 3.5.4.5 | 1423765_._4_._peg_._874 or 1423765_._4_._peg_._2316 | -

Genes: 1423765_._4_._peg_._1061, 1423765_._4_._peg_._59, 1423765_._4_._peg_._1759, 1423765_._4_._peg_._1760, 1423765_._4_._peg_._2271, 1423765_._4_._peg_._1758, 1423765_._4_._peg_._1661, 1423765_._4_._peg_._1064, 1423765_._4_._peg_._951, 1423765_._4_._peg_._1665, 1423765_._4_._peg_._952, 1423765_._4_._peg_._668, 1423765_._4_._peg_._1757, 1423765_._4_._peg_._2635, 1423765_._4_._peg_._953, 1423765_._4_._peg_._2634, 1423765_._4_._peg_._874, 1423765_._4_._peg_._2309, 1423765_._4_._peg_._2316, 1423765_._4_._peg_._1984, 1423765_._4_._peg_._1985, 1423765_._4_._peg_._1986, 1423765_._4_._peg_._611, 1423765_._4_._peg_._534, 1423765_._4_._peg_._2568, 1423765_._4_._peg_._512, 1423765_._4_._peg_._2534, 1423765_._4_._peg_._406, 1423765_._4_._peg_._747, 1423765_._4_._peg_._1047

Subsystem: Pyrimidine metabolism